Cardiolipin Biosynthesis CL(i-12:0/i-12:0/i-15:0/23:0) (SMP0431517)

Organism: Mus musculus
Category: Metabolite Pathway / Metabolic

Reactions among these elements
1. Dihydroxyacetone phosphate + NADH => Glycerol 3-phosphate + NAD; catalyst: Glycerol-3-phosphate dehydrogenase [NAD(+)], cytoplasmic (Gpd1)
2. Isododecanoyl-CoA + Glycerol 3-phosphate => Coenzyme A + LysoPA(i-12:0/0:0); catalyst: Glycerol-3-phosphate acyltransferase
3. LysoPA(i-12:0/0:0) + Isododecanoyl-CoA => PA(i-12:0/i-12:0) + Coenzyme A; catalyst: 1-Acyl-sn-glycerol-3-phosphate acyltransferase epsilon
4. Cytidine triphosphate + PA(i-12:0/i-12:0) => Pyrophosphate + CDP-DG(i-12:0/i-12:0); catalyst: Phosphatidate cytidylyltransferase 2
5. CDP-DG(i-12:0/i-12:0) + Glycerol 3-phosphate => PGP(i-12:0/i-12:0) + Cytidine monophosphate; catalyst: CDP-diacylglycerol--glycerol-3-phosphate 3-phosphatidyltransferase, mitochondrial

Proteins
Glycerol-3-phosphate dehydrogenase [NAD(+)], cytoplasmic (Gpd1, P13707); Glycerol-3-phosphate dehydrogenase [NAD(+)], cytoplasmic (Gpd1, Q5DTS5); 1-Acyl-sn-glycerol-3-phosphate acyltransferase epsilon (Agpat5, Q9D1E8); 1-acyl-sn-glycerol-3-phosphate acyltransferase epsilon (Agpat5, Q8CGN6); Phosphatidate cytidylyltransferase 2 (Cds2, Q99L43); Phosphatidate cytidylyltransferase 2 (Cds2, Q6NSU1); CDP-diacylglycerol--glycerol-3-phosphate 3-phosphatidyltransferase, mitochondrial (Pgs1, Q8BHF7); CDP-diacylglycerol--glycerol-3-phosphate 3-phosphatidyltransferase, mitochondrial (Pgs1, Q8R4R7); Phosphatidylglycerophosphatase and protein-tyrosine phosphatase 1 (Ptpmt1, Q66GT5); Phosphatidylglycerophosphatase and protein-tyrosine phosphatase 1 (Ptpmt1, Q9D622); Glycerol-3-phosphate acyltransferase; Cardiolipin synthase

Genes in the diagram
Gpam, Crls1

Metabolites
CDP-DG(i-12:0/i-12:0); Coenzyme A; Cytidine monophosphate; Cytidine triphosphate; Dihydroxyacetone phosphate; Glycerol 3-phosphate; Hydrogen Ion; Isododecanoyl-CoA; LysoPA(i-12:0/0:0); NAD; NADH; PA(i-12:0/i-12:0); PG(16:0/16:0); PGP(i-12:0/i-12:0); Phosphate; Pyrophosphate; Water

Description
Cardiolipin (CL) is an important component of the inner mitochondrial membrane where it constitutes about 20% of the total lipid composition. It is essential for the optimal function of numerous enzymes that are involved in mitochondrial energy metabolism (Wikipedia). Cardiolipin biosynthesis occurs mainly in the mitochondria, but there also exists an alternative synthesis route for CDP-diacylglycerol that takes place in the endoplasmic reticulum. This second route may supplement this pathway. All membrane-localized enzymes are coloured dark green in the image. First, dihydroxyacetone phosphate (or glycerone phosphate) from glycolysis is used by the cytosolic enzyme glycerol-3-phosphate dehydrogenase [NAD(+)] to synthesize sn-glycerol 3-phosphate. Second, the mitochondrial outer membrane enzyme glycerol-3-phosphate acyltransferase esterifies an acyl-group to the sn-1 position of sn-glycerol 3-phosphate to form 1-acyl-sn-glycerol 3-phosphate (lysophosphatidic acid or LPA). Third, the enzyme 1-acyl-sn-glycerol-3-phosphate acyltransferase converts LPA into phosphatidic acid (PA or 1,2-diacyl-sn-glycerol 3-phosphate) by esterifying an acyl-group to the sn-2 position of the glycerol backbone. PA is then transferred to the inner mitochondrial membrane to continue cardiolipin synthesis. Fourth, magnesium-dependent phosphatidate cytidylyltransferase catalyzes the conversion of PA into CDP-diacylglycerol. Fifth, CDP-diacylglycerol--glycerol-3-phosphate 3-phosphatidyltransferase synthesizes phosphatidylglycerophosphate (PGP). Sixth, phosphatidylglycerophosphatase and protein-tyrosine phosphatase dephosphorylates PGP to form phosphatidylglycerol (PG). Last, cardiolipin synthase catalyzes the synthesis of cardiolipin by transferring a phosphatidyl group from a second CDP-diacylglycerol to PG. It requires a divalent metal cation cofactor.

References
PMID 3027100, PMID 3755721, PMID 3015943, PMID 1721057, PMID 16682971, PMID 16141072